One subsystem of Path2Models BMID000000140595, a genome-scale metabolic model of Desulfovibrio vulgaris (strain Miyazaki F / DSM 19637): 24 reactions and 22 genes.
The model assigns no subsystems; reactions are grouped by the KEGG pathway of their KEGG reaction, so a group may be only a fragment of its pathway. Arrows are two-way because the pipeline did not curate directions.

reaction | equation | compartment | EC | gene rule | PMID
5-phosphoribosylamine:diphosphate phospho-alpha-D-ribosyltransferase (glutamate-amidating) | H2O + L-glutamine zwitterion + 5-phosphoribosyl diphosphate ⇌ diphosphate(3-) + 5-phosphonato-D-ribosylaminium(1-) + L-glutamate | intracellular | 2.4.2.14 | DvMF_2307 | -
hydrogen-carbonate:L-glutamine amido-ligase (ADP-forming, carbamate-phosphorylating) | H2O + 2 ATP + L-glutamine zwitterion + bicarbonate ⇌ 2 H(+) + carbamoyl phosphate(2-) + 2 ADP + L-glutamate + phosphate | intracellular | 6.3.5.5 | DvMF_2306 or DvMF_2370 | -
carbamoyl-phosphate:L-aspartate carbamoyltransferase | H(+) + N-carbamoyl-L-aspartate(2-) + phosphate ⇌ carbamoyl phosphate(2-) + L-aspartate(1-) | intracellular | 2.1.3.2 | DvMF_1425 | -
IMP:L-aspartate ligase (GDP-forming) | H(+) + IMP(2-) + L-aspartate(1-) + GTP ⇌ 2 H(+) + GDP(2-) + N(6)-(1,2-dicarboxylatoethyl)-AMP(4-) + phosphate | intracellular | 6.3.4.4 | DvMF_1939 | -
N6-(1,2-dicarboxyethyl)AMP AMP-lyase (fumarate-forming) | AMP + fumarate(2-) ⇌ N(6)-(1,2-dicarboxylatoethyl)-AMP(4-) | intracellular | 4.3.2.2 | DvMF_1468 | -
L-Aspartic acid:oxygen oxidoreductase (deaminating) | H2O + dioxygen + L-aspartate(1-) ⇌ NH4(+) + hydrogen peroxide + oxaloacetate | intracellular | 1.4.3.15, 1.4.3.16, 1.4.3.2 | DvMF_0526 or DvMF_2358 | -
L-Aspartate ammonia-lyase | NH4(+) + fumarate(2-) ⇌ L-aspartate(1-) | intracellular | 3.5.1.38, 4.3.1.1 | DvMF_0565 | -
L-Aspartate:2-oxoglutarate aminotransferase | oxaloacetate + L-glutamate ⇌ 2-oxoglutarate + L-aspartate(1-) | intracellular | 2.6.1.1 | DvMF_2204 or DvMF_2889 | -
L-Glutamate:NADP+ oxidoreductase (transaminating) | H(+) + 2-oxoglutarate + L-glutamine zwitterion + NADPH ⇌ NADP(+) + 2 L-glutamate | intracellular | 1.4.1.13 | DvMF_0446 or DvMF_0938 or DvMF_2388 or DvMF_1346 or DvMF_2204 or DvMF_2889 | -
L-glutamate:NAD+ oxidoreductase (transaminating) | H(+) + NADH(2-) + 2-oxoglutarate + L-glutamine zwitterion ⇌ NAD(+) + 2 L-glutamate | intracellular | 1.4.1.14 | DvMF_0446 or DvMF_0938 or DvMF_2388 or DvMF_1346 or DvMF_2204 or DvMF_2889 | -
L-glutamate:NAD+ oxidoreductase (deaminating) | H2O + NAD(+) + L-glutamate ⇌ H(+) + NADH(2-) + NH4(+) + 2-oxoglutarate | intracellular | 1.4.1.2, 1.4.1.3, 1.4.1.4 | DvMF_1346 or DvMF_0446 or DvMF_0938 or DvMF_2204 or DvMF_2388 or DvMF_2889 | -
L-Glutamate:NADP+ oxidoreductase (deaminating) | H2O + NADP(+) + L-glutamate ⇌ H(+) + NH4(+) + 2-oxoglutarate + NADPH | intracellular | 1.4.1.13, 1.4.1.2, 1.4.1.3, 1.4.1.4 | DvMF_0446 or DvMF_0938 or DvMF_1346 or DvMF_2204 or DvMF_2388 or DvMF_2889 | -
L-Alanine:2-oxoglutarate aminotransferase | pyruvate + L-glutamate ⇌ 2-oxoglutarate + L-alanine zwitterion | intracellular | 2.6.1.2 | DvMF_2154 or DvMF_2204 or DvMF_2889 | -
L-Alanine:NAD+ oxidoreductase (deaminating) | H2O + L-alanine zwitterion + NAD(+) ⇌ H(+) + NADH(2-) + NH4(+) + pyruvate | intracellular | 1.4.1.1 | DvMF_2154 | -
(S)-1-pyrroline-5-carboxylate:NAD+ oxidoreductase | 2 H2O + (S)-1-pyrroline-5-carboxylate + NAD(+) ⇌ H(+) + NADH(2-) + L-glutamate | intracellular | 1.5.1.-, 1.5.1.12 | DvMF_2146 | -
L-Glutamate:ammonia ligase (ADP-forming) | H(+) + L-glutamine zwitterion + ADP + phosphate ⇌ NH4(+) + ATP + L-glutamate | intracellular | 6.3.1.2 | DvMF_1590 or DvMF_2099 | -
(S)-1-pyrroline-5-carboxylate:NADP+ oxidoreductase | 2 H2O + (S)-1-pyrroline-5-carboxylate + NADP(+) ⇌ H(+) + NADPH + L-glutamate | intracellular | 1.5.1.12 | DvMF_2146 | -
L-glutamine:D-fructose-6-phosphate isomerase (deaminating) | L-glutamine zwitterion + beta-D-fructofuranose 6-phosphate(2-) ⇌ 2-ammonio-2-deoxy-D-glucopyranose 6-phosphate(1-) + L-glutamate | intracellular | 2.6.1.16 | DvMF_1706 | -
L-Glutamine amidohydrolase | H2O + L-glutamine zwitterion ⇌ NH4(+) + L-glutamate | intracellular | 1.4.1.13, 1.4.7.1, 3.5.1.2, 3.5.1.38, 4.3.3.6, 6.3.5.4, 6.3.5.5 | DvMF_1590 or DvMF_2099 | -
L-aspartate:L-glutamine amido-ligase (AMP-forming) | H2O + ATP + L-glutamine zwitterion + L-aspartate(1-) ⇌ H(+) + diphosphate(3-) + AMP + L-asparagine zwitterion + L-glutamate | intracellular | 6.3.5.4 | DvMF_0446 or DvMF_0938 or DvMF_2388 | -
L-Citrulline:L-aspartate ligase (AMP-forming) | H(+) + diphosphate(3-) + AMP + (N(omega)-L-arginino)succinate(1-) ⇌ L-citrulline zwitterion + ATP + L-aspartate(1-) | intracellular | 6.3.4.5 | DvMF_0047 | -
L-alanine:oxaloacetate aminotransferase | pyruvate + L-aspartate(1-) ⇌ L-alanine zwitterion + oxaloacetate | intracellular | 2.6.1.12 | DvMF_2154 | -
L-Alanine:glyoxylate aminotransferase | pyruvate + glycine ⇌ L-alanine zwitterion + glyoxylate | intracellular | 2.6.1.44 | DvMF_2154 | -
2-(Nomega-L-arginino)succinate arginine-lyase (fumarate-forming) | L-argininium(1+) + fumarate(2-) ⇌ (N(omega)-L-arginino)succinate(1-) | intracellular | 4.3.2.1 | DvMF_0048 | -

Subsystem: Alanine, aspartate and glutamate metabolism